One subsystem of AGORA 1.03 Propionibacterium propionicum F0230a, a genome-scale metabolic model of Propionibacterium propionicum F0230a: 138 reactions and 28 genes.

reaction | equation | compartment | EC | gene rule | PMID
1-tetradecanoyl-sn-glycerol 3-phosphate O-acyltransferase (n-C12:0) | 1-acyl-sn-glycerol 3-phosphate(2-) + Dodecanoyl-ACP (n-C12:0ACP) → acyl carrier protein + 1,2-didodecanoyl-sn-glycerol 3-phosphate | cytosol | 2.3.1.51 | g.27741.CDS.2822 or g.27741.CDS.1599 or g.27741.CDS.827 | -
2-methylbutanoyl-CoA[acyl-carrier-protein] transferase | 2-methylbutanoyl-CoA(4-) + acyl carrier protein ⇌ 2-methylbutanoyl-ACP,2-methylbutyryl-ACP + Coenzyme A | cytosol | - | g.27741.CDS.1779 or g.27741.CDS.1554 or g.27741.CDS.1092 or g.27741.CDS.1597 or g.27741.CDS.1377 or g.27741.CDS.1085 or g.27741.CDS.1333 or g.27741.CDS.1849 | -
14-methyl-hexa-decanoyl-ACP[acyl-carrier-protein] transferase | 14-methyl-hexa-decanoyl-ACP + Coenzyme A ⇌ acyl carrier protein + fa12coa,Anteiso-C17:0 CoA Anteisoheptadecanoyl-CoA | cytosol | - | g.27741.CDS.1377 or g.27741.CDS.1085 or g.27741.CDS.1333 or g.27741.CDS.1849 or g.27741.CDS.1779 or g.27741.CDS.1597 or g.27741.CDS.1554 or g.27741.CDS.1092 | -
12-methyl-tetra-decanoyl-ACP[acyl-carrier-protein] transferase | 12-methyl-tetra-decanoyl-ACP + Coenzyme A ⇌ acyl carrier protein + fa4coa,Anteiso-C15:0 CoA Anteisopentadecanoyl-CoA | cytosol | - | g.27741.CDS.1554 or g.27741.CDS.1092 or g.27741.CDS.1597 or g.27741.CDS.1779 or g.27741.CDS.1333 or g.27741.CDS.1849 or g.27741.CDS.1377 or g.27741.CDS.1085 | -
2-methylpropionyl-CoA[acyl-carrier-protein] transferase | acyl carrier protein + isobutyryl-CoA(4-) ⇌ 2-methylpropionyl-ACP,isobutyryl-ACP + Coenzyme A | cytosol | - | g.27741.CDS.1597 or g.27741.CDS.1092 or g.27741.CDS.1554 or g.27741.CDS.1779 or g.27741.CDS.1333 or g.27741.CDS.1849 or g.27741.CDS.1085 or g.27741.CDS.1377 | -
14-methyl-pentadecanoyl-ACP[acyl-carrier-protein] transferase | 14-methyl-pentadecanoyl-ACP + Coenzyme A ⇌ acyl carrier protein + fa6coa,Iso-C16:0 CoA Isohexadecanoyl-CoA | cytosol | - | g.27741.CDS.1092 or g.27741.CDS.1554 or g.27741.CDS.1597 or g.27741.CDS.1779 or g.27741.CDS.1849 or g.27741.CDS.1333 or g.27741.CDS.1085 or g.27741.CDS.1377 | -
15-methyl-hexa-decanoyl-ACP[acyl-carrier-protein] transferase | 15-methyl-hexa-decanoyl-ACP + Coenzyme A ⇌ acyl carrier protein + fa11coa, Iso-C17:0 CoA Isoheptadecanoyl-CoA | cytosol | - | g.27741.CDS.1779 or g.27741.CDS.1597 or g.27741.CDS.1092 or g.27741.CDS.1554 or g.27741.CDS.1377 or g.27741.CDS.1085 or g.27741.CDS.1849 or g.27741.CDS.1333 | -
13-methyl-tetra-decanoyl-ACP[acyl-carrier-protein] transferase | 13-methyl-tetra-decanoyl-ACP + Coenzyme A ⇌ acyl carrier protein + fa3coa,Iso-C15:0 CoA Isopentadecanoyl-CoA | cytosol | - | g.27741.CDS.1333 or g.27741.CDS.1849 or g.27741.CDS.1377 or g.27741.CDS.1085 or g.27741.CDS.1554 or g.27741.CDS.1092 or g.27741.CDS.1597 or g.27741.CDS.1779 | -
12-methyl-tridecanoyl-ACP[acyl-carrier-protein] transferase | 12-methyl-tridecanoyl-ACP + Coenzyme A ⇌ acyl carrier protein + fa1coa,Iso-C14:0 CoA Isotetradecanoyl-CoA | cytosol | - | g.27741.CDS.1779 or g.27741.CDS.1092 or g.27741.CDS.1554 or g.27741.CDS.1597 or g.27741.CDS.1377 or g.27741.CDS.1085 or g.27741.CDS.1849 or g.27741.CDS.1333 | -
3-methylbutanoyl-CoA[acyl-carrier-protein] transferase | acyl carrier protein + Isovaleryl-CoA ⇌ 3-methylbutanoyl-ACP,isovaleryl-ACP + Coenzyme A | cytosol | - | g.27741.CDS.1779 or g.27741.CDS.1597 or g.27741.CDS.1092 or g.27741.CDS.1554 or g.27741.CDS.1085 or g.27741.CDS.1377 or g.27741.CDS.1333 or g.27741.CDS.1849 | -
hexadecanoyl-ACP[acyl-carrier-protein] transferase | Coenzyme A + Palmitoyl-ACP (n-C16:0ACP) ⇌ acyl carrier protein + Palmitoyl-CoA (n-C16:0CoA) | cytosol | - | g.27741.CDS.1092 or g.27741.CDS.1597 or g.27741.CDS.1554 or g.27741.CDS.1779 or g.27741.CDS.1849 or g.27741.CDS.1333 or g.27741.CDS.1085 or g.27741.CDS.1377 | -
stearyl-ACP[acyl-carrier-protein] transferase | Coenzyme A + Octadecanoyl-ACP (n-C18:0ACP) ⇌ acyl carrier protein + Stearoyl-CoA (n-C18:0CoA) | cytosol | - | g.27741.CDS.1779 or g.27741.CDS.1597 or g.27741.CDS.1554 or g.27741.CDS.1092 or g.27741.CDS.1377 or g.27741.CDS.1085 or g.27741.CDS.1333 or g.27741.CDS.1849 | -
tetradecanoyl-ACP[acyl-carrier-protein] transferase | Coenzyme A + Myristoyl-ACP (n-C14:0ACP) ⇌ acyl carrier protein + Tetradecanoyl-CoA (n-C14:0CoA) | cytosol | - | g.27741.CDS.1092 or g.27741.CDS.1597 or g.27741.CDS.1554 or g.27741.CDS.1779 or g.27741.CDS.1333 or g.27741.CDS.1849 or g.27741.CDS.1085 or g.27741.CDS.1377 | -
myristoyl-1-acylglycerol-3-phosphate O-acyltransferase | 1-tetradecanoyl-sn-glycerol 3-phosphate + Tetradecanoyl-CoA (n-C14:0CoA) → Coenzyme A + 1,2-ditetradecanoyl-sn-glycerol 3-phosphate | cytosol | - | g.27741.CDS.2822 or g.27741.CDS.827 or g.27741.CDS.1599 | -
CDP-diacylglycerol synthetase (n-C14:0) | CTP + proton + 1,2-ditetradecanoyl-sn-glycerol 3-phosphate → CDP-1,2-ditetradecanoylglycerol + Diphosphate | cytosol | 2.7.7.41 | g.27741.CDS.1136 | -
Phosphatidylglycerol synthase (n-C14:0) | CDP-1,2-ditetradecanoylglycerol + Glycerol 3-phosphate → CMP + proton + Phosphatidylglycerophosphate (ditetradecanoyl, n-C14:0) | cytosol | - | g.27741.CDS.1292 or g.27741.CDS.1159 | -
Phosphatidylserine syntase (n-C14:0) | CDP-1,2-ditetradecanoylglycerol + L-serine → CMP + proton + phosphatidylserine (ditetradecanoyl, n-C14:0) | cytosol | - | - | -
Phosphatidylserine decarboxylase (n-C14:0) | proton + phosphatidylserine (ditetradecanoyl, n-C14:0) → carbon dioxide + phosphatidylethanolamine (ditetradecanoyl, n-C14:0) | cytosol | - | - | -
stearoyl-1-acylglycerol-3-phosphate O-acyltransferase | 1-octadecanoyl-sn-glycerol 3-phosphate + Stearoyl-CoA (n-C18:0CoA) → Coenzyme A + 1,2-dioctadecanoyl-sn-glycerol 3-phosphate | cytosol | - | g.27741.CDS.2822 or g.27741.CDS.827 or g.27741.CDS.1599 | -
CDP-diacylglycerol synthetase (n-C18:0) | CTP + proton + 1,2-dioctadecanoyl-sn-glycerol 3-phosphate → CDP-1,2-dioctadecanoylglycerol + Diphosphate | cytosol | 2.7.7.41 | g.27741.CDS.1136 | -
Phosphatidylglycerol synthase (n-C18:0) | CDP-1,2-dioctadecanoylglycerol + Glycerol 3-phosphate → CMP + proton + Phosphatidylglycerophosphate (dioctadecanoyl, n-C18:0) | cytosol | 2.7.8.5 | g.27741.CDS.1292 or g.27741.CDS.1159 | -
phosphatidylglycerol phosphate phosphatase (n-C18:0) | Water + Phosphatidylglycerophosphate (dioctadecanoyl, n-C18:0) → Phosphatidylglycerol (dioctadecanoyl, n-C18:0) + hydrogenphosphate | cytosol | 3.1.3.27 | - | -
stearoyl-cardiolipin synthase | 2 Phosphatidylglycerol (dioctadecanoyl, n-C18:0) ⇌ cardiolipin (tetraoctadecanoyl, n-C18:0) + Glycerol | cytosol | - | g.27741.CDS.2168 | -
myristoyl-cardiolipin synthase | 2 Phosphatidylglycerol (ditetradecanoyl, n-C14:0) ⇌ cardiolipin (tetratetradecanoyl, n-C14:0) + Glycerol | cytosol | - | g.27741.CDS.2168 | -
palmitoyl-cardiolipin synthase | 2 Phosphatidylglycerol (dihexadecanoyl, n-C16:0) ⇌ cardiolipin (tetrahexadecanoyl, n-C16:0) + Glycerol | cytosol | - | g.27741.CDS.2168 | -
anteisopentadecanoyl-cardiolipin synthase | 2 Phosphatidylglycerol (12-methyl-tetradecanoyl, anteiso-C15) ⇌ cardiolipin (12-methyl-tetradecanoyl, anteiso-C15) + Glycerol | cytosol | - | g.27741.CDS.2168 | -
anteisoheptadecanoyl-cardiolipin synthase | 2 Phosphatidylglycerol (14-methyl-hexadecanoyl, anteiso-C17) ⇌ cardiolipin (14-methyl-hexadecanoyl, anteiso-C17) + Glycerol | cytosol | - | g.27741.CDS.2168 | -
isotetradecanoyl-cardiolipin synthase | 2 Phosphatidylglycerol (12-methyltridecanoyl, iso-C14) ⇌ cardiolipin (12-methyl-tridecanoyl, iso-C14) + Glycerol | cytosol | - | g.27741.CDS.2168 | -
isopentadecanoyl-cardiolipin synthase | 2 Phosphatidylglycerol (13-methyltetradecanoyl, iso-C15) ⇌ cardiolipin (13-methyl-tetradecanoyl, iso-C15) + Glycerol | cytosol | - | g.27741.CDS.2168 | -
isohexadecanoyl-cardiolipin synthase | 2 Phosphatidylglycerol (14-methylpentadecanoyl, iso-C16) ⇌ cardiolipin (14-methyl-pentadecanoyl, iso-C16) + Glycerol | cytosol | - | g.27741.CDS.2168 | -
isoheptadecanoyl-cardiolipin synthase | 2 Phosphatidylglycerol (15-methyl-hexadecanoyl, iso-C17) ⇌ cardiolipin (15-methyl-hexadecanoyl, iso-C17) + Glycerol | cytosol | - | g.27741.CDS.2168 | -
Glycerol Kinase | ATP + Glycerol → ADP + Glycerol 3-phosphate + proton | cytosol | 2.7.1.30 | g.27741.CDS.2462 | -
glycerol-3-phosphate acyltransferase (C14:0) | Glycerol 3-phosphate + Myristoyl-ACP (n-C14:0ACP) → 1-tetradecanoyl-sn-glycerol 3-phosphate + acyl carrier protein | cytosol | 2.3.1.15 | - | -
1-tetradecanoyl-sn-glycerol 3-phosphate O-acyltransferase (n-C14:0) | 1-tetradecanoyl-sn-glycerol 3-phosphate + Myristoyl-ACP (n-C14:0ACP) → acyl carrier protein + 1,2-ditetradecanoyl-sn-glycerol 3-phosphate | cytosol | 2.3.1.51 | g.27741.CDS.827 or g.27741.CDS.1599 or g.27741.CDS.2822 | -
Lysophospholipase L1 (2-acylglycerophosphotidate, n-C14:0) | 1-tetradecanoyl-sn-glycerol 3-phosphate + Water → Glycerol 3-phosphate + proton + tetradecanoate (n-C14:0) | cytosol | - | g.27741.CDS.2369 or g.27741.CDS.2233 | -
glycerol-3-phosphate acyltransferase (C18:0) | Glycerol 3-phosphate + Octadecanoyl-ACP (n-C18:0ACP) → 1-octadecanoyl-sn-glycerol 3-phosphate + acyl carrier protein | cytosol | 2.3.1.15 | - | -
1-octadecanoyl-sn-glycerol 3-phosphate O-acyltransferase (n-C18:0) | 1-octadecanoyl-sn-glycerol 3-phosphate + Octadecanoyl-ACP (n-C18:0ACP) → acyl carrier protein + 1,2-dioctadecanoyl-sn-glycerol 3-phosphate | cytosol | 2.3.1.51 | g.27741.CDS.827 or g.27741.CDS.1599 or g.27741.CDS.2822 | -
Lysophospholipase L1 (2-acylglycerophosphotidate, n-C18:0) | 1-octadecanoyl-sn-glycerol 3-phosphate + Water → Glycerol 3-phosphate + proton + octadecanoate (n-C18:0) | cytosol | - | g.27741.CDS.2233 or g.27741.CDS.2369 | -
anteisoheptadecanoyl-glycerol-3-phosphate O-acyltransferase | fa12coa,Anteiso-C17:0 CoA Anteisoheptadecanoyl-CoA + Glycerol 3-phosphate → 1-anteisoheptadecanoyl-sn-glycerol 3-phosphate (14-methyl-hexadecanoyl, anteiso-C17) + Coenzyme A | cytosol | - | unknown gene | -
anteisoheptadecanoyl-1-acylglycerol-3-phosphate O-acyltransferase | 1-anteisoheptadecanoyl-sn-glycerol 3-phosphate (14-methyl-hexadecanoyl, anteiso-C17) + fa12coa,Anteiso-C17:0 CoA Anteisoheptadecanoyl-CoA → Coenzyme A + 1,2-dianteisoheptadecanoyl-sn-glycerol 3-phosphate (14-methyl-hexadecanoyl, anteiso-C17) | cytosol | - | g.27741.CDS.2822 or g.27741.CDS.827 or g.27741.CDS.1599 | -
anteisoheptadecanoyl-phosphatidate cytidylyltransferase | CTP + proton + 1,2-dianteisoheptadecanoyl-sn-glycerol 3-phosphate (14-methyl-hexadecanoyl, anteiso-C17) → CDP-1,2-dianteisoheptadecanoylglycerol (14-methyl-hexadecanoyl, anteiso-C17) + Diphosphate | cytosol | - | g.27741.CDS.1136 | -
anteisoheptadecanoyl-CDPdiacylglycerolsn-glycerol-3-phosphate 3-phosphatidyltransferase | CDP-1,2-dianteisoheptadecanoylglycerol (14-methyl-hexadecanoyl, anteiso-C17) + Glycerol 3-phosphate → CMP + proton + Phosphatidylglycerophosphate (14-methyl-hexadecanoyl, anteiso-C17) | cytosol | - | g.27741.CDS.1159 or g.27741.CDS.1292 | -
anteisoheptadecanoyl-Phosphatidylglycerophosphate phosphohydrolase | Water + Phosphatidylglycerophosphate (14-methyl-hexadecanoyl, anteiso-C17) → Phosphatidylglycerol (14-methyl-hexadecanoyl, anteiso-C17) + hydrogenphosphate | cytosol | - | unknown gene | -
anteisoheptadecanoyl-CDPdiacylglycerol-serine O-phosphatidyltransferase | CDP-1,2-dianteisoheptadecanoylglycerol (14-methyl-hexadecanoyl, anteiso-C17) + L-serine → CMP + proton + Phosphatidylserine (14-methyl-hexadecanoyl, anteiso-C17) | cytosol | - | unknown gene | -
anteisoheptadecanoyl-phosphatidylserine decarboxylase | proton + Phosphatidylserine (14-methyl-hexadecanoyl, anteiso-C17) → carbon dioxide + Phosphatidylethanolamine (14-methyl-hexadecanoyl, anteiso-C17) | cytosol | - | unknown gene | -
isoheptadecanoyl-glycerol-3-phosphate O-acyltransferase | Glycerol 3-phosphate + fa11coa, Iso-C17:0 CoA Isoheptadecanoyl-CoA → 1-isoheptadecanoyl-sn-glycerol 3-phosphate (15-methyl-hexadecanoyl, iso-C17) + Coenzyme A | cytosol | - | unknown gene | -
isoheptadecanoyl-1-acylglycerol-3-phosphate O-acyltransferase | 1-isoheptadecanoyl-sn-glycerol 3-phosphate (15-methyl-hexadecanoyl, iso-C17) + fa11coa, Iso-C17:0 CoA Isoheptadecanoyl-CoA → Coenzyme A + 1,2-diisoheptadecanoyl-sn-glycerol 3-phosphate (15-methyl-hexadecanoyl, iso-C17) | cytosol | - | g.27741.CDS.827 or g.27741.CDS.1599 or g.27741.CDS.2822 | -
isoheptadecanoyl-phosphatidate cytidylyltransferase | CTP + proton + 1,2-diisoheptadecanoyl-sn-glycerol 3-phosphate (15-methyl-hexadecanoyl, iso-C17) → CDP-1,2-diisoheptadecanoylglycerol (15-methyl-hexadecanoyl, iso-C17) + Diphosphate | cytosol | - | g.27741.CDS.1136 | -
isoheptadecanoyl-CDPdiacylglycerolsn-glycerol-3-phosphate 3-phosphatidyltransferase | CDP-1,2-diisoheptadecanoylglycerol (15-methyl-hexadecanoyl, iso-C17) + Glycerol 3-phosphate → CMP + proton + Phosphatidylglycerophosphate (15-methyl-hexadecanoyl, iso-C17) | cytosol | - | g.27741.CDS.1292 or g.27741.CDS.1159 | -
isoheptadecanoyl-Phosphatidylglycerophosphate phosphohydrolase | Water + Phosphatidylglycerophosphate (15-methyl-hexadecanoyl, iso-C17) → Phosphatidylglycerol (15-methyl-hexadecanoyl, iso-C17) + hydrogenphosphate | cytosol | - | unknown gene | -
isoheptadecanoyl-CDPdiacylglycerol-serine O-phosphatidyltransferase | CDP-1,2-diisoheptadecanoylglycerol (15-methyl-hexadecanoyl, iso-C17) + L-serine → CMP + proton + Phosphatidylserine (15-methyl-hexadecanoyl, iso-C17) | cytosol | - | unknown gene | -
isoheptadecanoyl-phosphatidylserine decarboxylase | proton + Phosphatidylserine (15-methyl-hexadecanoyl, iso-C17) → carbon dioxide + Phosphatidylethanolamine (15-methyl-hexadecanoyl, iso-C17) | cytosol | - | unknown gene | -
Glycerol-3-Phosphate Dehydrogenase (NAD) | Glycerol 3-phosphate + Nicotinamide adenine dinucleotide ⇌ Dihydroxyacetone phosphate + proton + Nicotinamide adenine dinucleotide - reduced | cytosol | 1.1.1.8, 1.1.1.94 | (g.27741.CDS.2429 or g.27741.CDS.82) or (g.27741.CDS.82 or g.27741.CDS.2429) | -
glycerol-3-phosphate dehydrogenase (NADP) | Glycerol 3-phosphate + Nicotinamide adenine dinucleotide phosphate ⇌ Dihydroxyacetone phosphate + proton + Nicotinamide adenine dinucleotide phosphate - reduced | cytosol | 1.1.1.94 | (g.27741.CDS.82 or g.27741.CDS.2429) or (g.27741.CDS.82 or g.27741.CDS.2429) | -
glycerol 3 phosphate dehydrogenase FAD irreversible | Flavin adenine dinucleotide oxidized + Glycerol 3-phosphate → Dihydroxyacetone phosphate + Flavin adenine dinucleotide reduced | cytosol | - | g.27741.CDS.2414 | -
Phosphatidylglycerol synthase (n-C12:0) | CDP-1,2-didodecanoylglycerol + Glycerol 3-phosphate → CMP + proton + Phosphatidylglycerophosphate (didodecanoyl, n-C12:0) | cytosol | 2.7.8.5 | g.27741.CDS.1292 or g.27741.CDS.1159 | -
Phosphatidylglycerol synthase (n-C14:1) | CDP-1,2-ditetradec-7-enoylglycerol + Glycerol 3-phosphate → CMP + proton + Phosphatidylglycerophosphate (ditetradec-7-enoyl, n-C14:1) | cytosol | - | g.27741.CDS.1159 or g.27741.CDS.1292 | -
Phosphatidylglycerol synthase (n-C16:0) | CDP-1,2-dihexadecanoylglycerol + Glycerol 3-phosphate → CMP + proton + Phosphatidylglycerophosphate (dihexadecanoyl, n-C16:0) | cytosol | 2.7.8.5 | g.27741.CDS.1292 or g.27741.CDS.1159 | -
Phosphatidylglycerol synthase (n-C16:1) | CDP-1,2-dihexadec-9-enoylglycerol + Glycerol 3-phosphate → CMP + proton + Phosphatidylglycerophosphate (dihexadec-9-enoyl, n-C16:1) | cytosol | 2.7.8.5 | g.27741.CDS.1159 or g.27741.CDS.1292 | -
Phosphatidylglycerol synthase (n-C18:1) | CDP-1,2-dioctadec-11-enoylglycerol + Glycerol 3-phosphate → CMP + proton + Phosphatidylglycerophosphate (dioctadec-11-enoyl, n-C18:1) | cytosol | 2.7.8.5 | g.27741.CDS.1292 or g.27741.CDS.1159 | -
anteisopentadecanoyl-CDPdiacylglycerolsn-glycerol-3-phosphate 3-phosphatidyltransferase | CDP-1,2-dianteisopentadecanoylglycerol (12-methyl-tetradecanoyl, anteiso-C15) + Glycerol 3-phosphate → CMP + proton + Phosphatidylglycerophosphate (12-methyl-tetradecanoyl, anteiso-C15) | cytosol | - | g.27741.CDS.1159 or g.27741.CDS.1292 | -
isotetradecanoyl-CDPdiacylglycerolsn-glycerol-3-phosphate 3-phosphatidyltransferase | CDP-1,2-diisotetradecanoylglycerol (12-methyl-tridecanoyl, iso-C14) + Glycerol 3-phosphate → CMP + proton + Phosphatidylglycerophosphate (12-methyltridecanoyl, iso-C14) | cytosol | - | g.27741.CDS.1292 or g.27741.CDS.1159 | -
isopentadecanoyl-CDPdiacylglycerolsn-glycerol-3-phosphate 3-phosphatidyltransferase | CDP-1,2-diisopentadecanoylglycerol (13-methyl-tetradecanoyl, iso-C15) + Glycerol 3-phosphate → CMP + proton + Phosphatidylglycerophosphate (13-methyltetradecanoyl, iso-C15) | cytosol | - | g.27741.CDS.1159 or g.27741.CDS.1292 | -
isohexadecanoyl-CDPdiacylglycerolsn-glycerol-3-phosphate 3-phosphatidyltransferase | CDP-1,2-diisohexadecanoylglycerol (14-methyl-pentadecanoyl, iso-C16) + Glycerol 3-phosphate → CMP + proton + Phosphatidylglycerophosphate (14-methylpentadecanoyl, iso-C16) | cytosol | - | g.27741.CDS.1159 or g.27741.CDS.1292 | -
Phosphatidylserine syntase (n-C18:0) | CDP-1,2-dioctadecanoylglycerol + L-serine → CMP + proton + phosphatidylserine (dioctadecanoyl, n-C18:0) | cytosol | 2.7.8.8 | - | -
Phosphatidylserine decarboxylase (n-C18:0) | proton + phosphatidylserine (dioctadecanoyl, n-C18:0) → carbon dioxide + phosphatidylethanolamine (dioctadecanoyl, n-C18:0) | cytosol | 4.1.1.65 | - | -
palmitoyl-1-acylglycerol-3-phosphate O-acyltransferase | 1-hexadecanoyl-sn-glycerol 3-phosphate + Palmitoyl-CoA (n-C16:0CoA) → Coenzyme A + 1,2-dihexadecanoyl-sn-glycerol 3-phosphate | cytosol | - | g.27741.CDS.2822 or g.27741.CDS.1599 or g.27741.CDS.827 | -
CDP-diacylglycerol synthetase (n-C16:0) | CTP + proton + 1,2-dihexadecanoyl-sn-glycerol 3-phosphate → CDP-1,2-dihexadecanoylglycerol + Diphosphate | cytosol | 2.7.7.41 | g.27741.CDS.1136 | -
Phosphatidylserine syntase (n-C16:0) | CDP-1,2-dihexadecanoylglycerol + L-serine → CMP + proton + phosphatidylserine (dihexadecanoyl, n-C16:0) | cytosol | 2.7.8.8 | - | -
Phosphatidylserine decarboxylase (n-C16:0) | proton + phosphatidylserine (dihexadecanoyl, n-C16:0) → carbon dioxide + phosphatidylethanolamine (dihexadecanoyl, n-C16:0) | cytosol | 4.1.1.65 | - | -
isotetradecanoyl-1-acylglycerol-3-phosphate O-acyltransferase | 1-isotetradecanoyl-sn-glycerol 3-phosphate (12-methyl-tridecanoyl, iso-C14) + fa1coa,Iso-C14:0 CoA Isotetradecanoyl-CoA → Coenzyme A + proton + 1,2-diisotetradecanoyl-sn-glycerol 3-phosphate (12-methyl-tridecanoyl, iso-C14) | cytosol | - | g.27741.CDS.2822 or g.27741.CDS.1599 or g.27741.CDS.827 | -
isotetradecanoyl-phosphatidate cytidylyltransferase | CTP + proton + 1,2-diisotetradecanoyl-sn-glycerol 3-phosphate (12-methyl-tridecanoyl, iso-C14) → CDP-1,2-diisotetradecanoylglycerol (12-methyl-tridecanoyl, iso-C14) + Diphosphate | cytosol | - | g.27741.CDS.1136 | -
isopentadecanoyl-1-acylglycerol-3-phosphate O-acyltransferase | 1-isopentadecanoyl-sn-glycerol 3-phosphate (13-methyl-tetradecanoyl, iso-C15) + fa3coa,Iso-C15:0 CoA Isopentadecanoyl-CoA → Coenzyme A + proton + 1,2-diisopentadecanoyl-sn-glycerol 3-phosphate (13-methyl-tetradecanoyl, iso-C15) | cytosol | - | g.27741.CDS.2822 or g.27741.CDS.1599 or g.27741.CDS.827 | -
isopentadecanoyl-phosphatidate cytidylyltransferase | CTP + proton + 1,2-diisopentadecanoyl-sn-glycerol 3-phosphate (13-methyl-tetradecanoyl, iso-C15) → CDP-1,2-diisopentadecanoylglycerol (13-methyl-tetradecanoyl, iso-C15) + Diphosphate | cytosol | - | g.27741.CDS.1136 | -
isohexadecanoyl-1-acylglycerol-3-phosphate O-acyltransferase | 1-isohexadecanoyl-sn-glycerol 3-phosphate (14-methyl-pentadecanoyl, iso-C16) + fa6coa,Iso-C16:0 CoA Isohexadecanoyl-CoA → Coenzyme A + proton + 1,2-diisohexadecanoyl-sn-glycerol 3-phosphate (14-methyl-pentadecanoyl, iso-C16) | cytosol | - | g.27741.CDS.827 or g.27741.CDS.1599 or g.27741.CDS.2822 | -
isohexadecanoyl-phosphatidate cytidylyltransferase | CTP + proton + 1,2-diisohexadecanoyl-sn-glycerol 3-phosphate (14-methyl-pentadecanoyl, iso-C16) → CDP-1,2-diisohexadecanoylglycerol (14-methyl-pentadecanoyl, iso-C16) + Diphosphate | cytosol | - | g.27741.CDS.1136 | -
anteisopentadecanoyl-1-acylglycerol-3-phosphate O-acyltransferase | 1-anteisopentadecanoyl-sn-glycerol 3-phosphate (12-methyl-tetradecanoyl, anteiso-C15) + fa4coa,Anteiso-C15:0 CoA Anteisopentadecanoyl-CoA → Coenzyme A + proton + 1,2-dianteisopentadecanoyl-sn-glycerol 3-phosphate (12-methyl-tetradecanoyl, anteiso-C15) | cytosol | - | g.27741.CDS.1599 or g.27741.CDS.827 or g.27741.CDS.2822 | -
anteisopentadecanoyl-phosphatidate cytidylyltransferase | CTP + proton + 1,2-dianteisopentadecanoyl-sn-glycerol 3-phosphate (12-methyl-tetradecanoyl, anteiso-C15) → CDP-1,2-dianteisopentadecanoylglycerol (12-methyl-tetradecanoyl, anteiso-C15) + Diphosphate | cytosol | - | g.27741.CDS.1136 | -
CDP-diacylglycerol synthetase (n-C12:0) | CTP + proton + 1,2-didodecanoyl-sn-glycerol 3-phosphate → CDP-1,2-didodecanoylglycerol + Diphosphate | cytosol | 2.7.7.41 | g.27741.CDS.1136 | -
Phosphatidylserine syntase (n-C12:0) | CDP-1,2-didodecanoylglycerol + L-serine → CMP + proton + phosphatidylserine (didodecanoyl, n-C12:0) | cytosol | 2.7.8.8 | - | -
Phosphatidylserine decarboxylase (n-C12:0) | proton + phosphatidylserine (didodecanoyl, n-C12:0) → carbon dioxide + phosphatidylethanolamine (didodecanoyl, n-C12:0) | cytosol | 4.1.1.65 | - | -
1-tetradec-7-enoyl-sn-glycerol 3-phosphate O-acyltransferase (n-C14:1) | 1-tetradec-7-enoyl-sn-glycerol 3-phosphate + cis-tetradec-7-enoyl-[acyl-carrier protein] (n-C14:1) → acyl carrier protein + 1,2-ditetradec-7-enoyl-sn-glycerol 3-phosphate | cytosol | 2.3.1.51 | g.27741.CDS.827 or g.27741.CDS.1599 or g.27741.CDS.2822 | -
CDP-diacylglycerol synthetase (n-C14:1) | CTP + proton + 1,2-ditetradec-7-enoyl-sn-glycerol 3-phosphate → CDP-1,2-ditetradec-7-enoylglycerol + Diphosphate | cytosol | 2.7.7.41 | g.27741.CDS.1136 | -
1-hexadecanoyl-sn-glycerol 3-phosphate O-acyltransferase (n-C16:0) | 1-hexadecanoyl-sn-glycerol 3-phosphate + Palmitoyl-ACP (n-C16:0ACP) → acyl carrier protein + 1,2-dihexadecanoyl-sn-glycerol 3-phosphate | cytosol | 2.3.1.51 | g.27741.CDS.2822 or g.27741.CDS.827 or g.27741.CDS.1599 | -
1-hexadec-7-enoyl-sn-glycerol 3-phosphate O-acyltransferase (n-C16:1) | 1-hexadec-9-enoyl-sn-glycerol 3-phosphate + cis-hexadec-9-enoyl-[acyl-carrier protein] (n-C16:1) → acyl carrier protein + 1,2-dihexadec-9-enoyl-sn-glycerol 3-phosphate | cytosol | 2.3.1.51 | g.27741.CDS.827 or g.27741.CDS.1599 or g.27741.CDS.2822 | -
CDP-diacylglycerol synthetase (n-C16:1) | CTP + proton + 1,2-dihexadec-9-enoyl-sn-glycerol 3-phosphate → CDP-1,2-dihexadec-9-enoylglycerol + Diphosphate | cytosol | 2.7.7.41 | g.27741.CDS.1136 | -
1-octadec-7-enoyl-sn-glycerol 3-phosphate O-acyltransferase (n-C18:1) | 1-octadec-11-enoyl-sn-glycerol 3-phosphate + cis-octadec-11-enoyl-[acyl-carrier protein] (n-C18:1) → acyl carrier protein + 1,2-dioctadec-11-enoyl-sn-glycerol 3-phosphate | cytosol | 2.3.1.51 | g.27741.CDS.2822 or g.27741.CDS.1599 or g.27741.CDS.827 | -
CDP-diacylglycerol synthetase (n-C18:1) | CTP + proton + 1,2-dioctadec-11-enoyl-sn-glycerol 3-phosphate → CDP-1,2-dioctadec-11-enoylglycerol + Diphosphate | cytosol | 2.7.7.41 | g.27741.CDS.1136 | -
Phosphatidylserine syntase (n-C18:1) | CDP-1,2-dioctadec-11-enoylglycerol + L-serine → CMP + proton + phosphatidylserine (dioctadec-11-enoyl, n-C18:1) | cytosol | 2.7.8.8 | - | -
Phosphatidylserine decarboxylase (n-C18:1) | proton + phosphatidylserine (dioctadec-11-enoyl, n-C18:1) → carbon dioxide + phosphatidylethanolamine (dioctadec-11-enoyl, n-C18:1) | cytosol | 4.1.1.65 | - | -
S-adenosylhomocysteine nucleosidase | S-Adenosyl-L-homocysteine + Water → Adenine + S-Ribosyl-L-homocysteine | cytosol | 3.2.2.9 | - | -
apolipoprotein N acyl transferase | Acetyl-CoA + Water + 2,3,4,5-Tetrahydrodipicolinate ⇌ N Acetyl L 2 amino 6 oxopimelate + Coenzyme A | cytosol | - | g.27741.CDS.2892 | -
dihydroxyacetone kinase | ATP + glycerone → ADP + Dihydroxyacetone phosphate + proton | cytosol | 2.7.1.29 | g.27741.CDS.452 | -
Glycerophosphodiester Phosphodiesterase (Glycerophosphocholine) | sn-Glycero-3-phosphocholine + Water → Choline + Glycerol 3-phosphate + proton | cytosol | 3.1.4.2, 3.1.4.46 | (g.27741.CDS.1594 or g.27741.CDS.2491) or g.27741.CDS.1412 | -
Choline Kinase | ATP + Choline → ADP + choline phosphate(1-) + proton | cytosol | 2.7.1.32 | g.27741.CDS.732 | -
Lysophospholipase L1 (2-acylglycerophosphotidate, n-C12:0) | 1-acyl-sn-glycerol 3-phosphate(2-) + Water → laurate + Glycerol 3-phosphate + proton | cytosol | - | g.27741.CDS.2369 or g.27741.CDS.2233 | -
Lysophospholipase L1 (2-acylglycerophosphotidate, n-C14:1) | 1-tetradec-7-enoyl-sn-glycerol 3-phosphate + Water → Glycerol 3-phosphate + proton + tetradecenoate (n-C14:1) | cytosol | - | g.27741.CDS.2233 or g.27741.CDS.2369 | -
Lysophospholipase L1 (2-acylglycerophosphotidate, n-C16:0) | 1-hexadecanoyl-sn-glycerol 3-phosphate + Water → Glycerol 3-phosphate + proton + Hexadecanoate (n-C16:0) | cytosol | - | g.27741.CDS.2369 or g.27741.CDS.2233 | -
Lysophospholipase L1 (2-acylglycerophosphotidate, n-C16:1) | 1-hexadec-9-enoyl-sn-glycerol 3-phosphate + Water → Glycerol 3-phosphate + proton + Hexadecenoate (n-C16:1) | cytosol | - | g.27741.CDS.2369 or g.27741.CDS.2233 | -
Lysophospholipase L1 (2-acylglycerophosphotidate, n-C18:1) | 1-octadec-11-enoyl-sn-glycerol 3-phosphate + Water → Glycerol 3-phosphate + proton + octadecenoate (n-C18:1) | cytosol | - | g.27741.CDS.2233 or g.27741.CDS.2369 | -
Lysophospholipase L1 (2-acylglycerophosphoethanolamine, n-C12:0) | 1-Acyl-sn-glycero-3-phosphoethanolamine (n-C12:0) + Water → laurate + sn-Glycero-3-phosphoethanolamine + proton | cytosol | - | g.27741.CDS.2369 or g.27741.CDS.2233 | -
Glycerophosphodiester phosphodiesterase (Glycerophosphoethanolamine) | sn-Glycero-3-phosphoethanolamine + Water → Ethanolamine + Glycerol 3-phosphate + proton | cytosol | 3.1.4.2, 3.1.4.46 | (g.27741.CDS.1594 or g.27741.CDS.2491) or g.27741.CDS.1412 | -
Lysophospholipase L1 (2-acylglycerophosphoethanolamine, n-C14:0) | 1-Acyl-sn-glycero-3-phosphoethanolamine (n-C14:0) + Water → sn-Glycero-3-phosphoethanolamine + proton + tetradecanoate (n-C14:0) | cytosol | - | g.27741.CDS.2369 or g.27741.CDS.2233 | -
Lysophospholipase L1 (2-acylglycerophosphoethanolamine, n-C14:1) | 1-Acyl-sn-glycero-3-phosphoethanolamine (n-C14:1) + Water → sn-Glycero-3-phosphoethanolamine + proton + tetradecenoate (n-C14:1) | cytosol | - | g.27741.CDS.2233 or g.27741.CDS.2369 | -
Lysophospholipase L1 (2-acylglycerophosphoethanolamine, n-C16:0) | 1-Acyl-sn-glycero-3-phosphoethanolamine (n-C16:0) + Water → sn-Glycero-3-phosphoethanolamine + proton + Hexadecanoate (n-C16:0) | cytosol | - | g.27741.CDS.2233 or g.27741.CDS.2369 | -
Lysophospholipase L1 (2-acylglycerophosphoethanolamine, n-C16:1) | 1-Acyl-sn-glycero-3-phosphoethanolamine (n-C16:1) + Water → sn-Glycero-3-phosphoethanolamine + proton + Hexadecenoate (n-C16:1) | cytosol | - | g.27741.CDS.2369 or g.27741.CDS.2233 | -
Lysophospholipase L1 (2-acylglycerophosphoethanolamine, n-C18:0) | 1-Acyl-sn-glycero-3-phosphoethanolamine (n-C18:0) + Water → sn-Glycero-3-phosphoethanolamine + proton + octadecanoate (n-C18:0) | cytosol | - | g.27741.CDS.2369 or g.27741.CDS.2233 | -
Lysophospholipase L1 (2-acylglycerophosphoethanolamine, n-C18:1) | 1-Acyl-sn-glycero-3-phosphoethanolamine (n-C18:1) + Water → sn-Glycero-3-phosphoethanolamine + proton + octadecenoate (n-C18:1) | cytosol | - | g.27741.CDS.2369 or g.27741.CDS.2233 | -
Lysophospholipase L1 (2-acylglycerophosphoglycerol, n-C12:0) | 1-Acyl-sn-glycero-3-phosphoglycerol (n-C12:0) + Water → laurate + Glycerophosphoglycerol + proton | cytosol | - | g.27741.CDS.2369 or g.27741.CDS.2233 | -
Glycerophosphodiester phosphodiesterase (Glycerophosphoglycerol) | Glycerophosphoglycerol + Water → Glycerol 3-phosphate + Glycerol + proton | cytosol | 3.1.4.46 | g.27741.CDS.2491 or g.27741.CDS.1594 | -
Lysophospholipase L1 (2-acylglycerophosphoglycerol, n-C14:0) | 1-Acyl-sn-glycero-3-phosphoglycerol (n-C14:0) + Water → Glycerophosphoglycerol + proton + tetradecanoate (n-C14:0) | cytosol | - | g.27741.CDS.2369 or g.27741.CDS.2233 | -
Lysophospholipase L1 (2-acylglycerophosphoglycerol, n-C14:1) | 1-Acyl-sn-glycero-3-phosphoglycerol (n-C14:1) + Water → Glycerophosphoglycerol + proton + tetradecenoate (n-C14:1) | cytosol | - | g.27741.CDS.2369 or g.27741.CDS.2233 | -
Lysophospholipase L1 (2-acylglycerophosphoglycerol, n-C16:0) | 1-Acyl-sn-glycero-3-phosphoglycerol (n-C16:0) + Water → Glycerophosphoglycerol + proton + Hexadecanoate (n-C16:0) | cytosol | - | g.27741.CDS.2233 or g.27741.CDS.2369 | -
Lysophospholipase L1 (2-acylglycerophosphoglycerol, n-C16:1) | 1-Acyl-sn-glycero-3-phosphoglycerol (n-C16:1) + Water → Glycerophosphoglycerol + proton + Hexadecenoate (n-C16:1) | cytosol | - | g.27741.CDS.2233 or g.27741.CDS.2369 | -
Lysophospholipase L1 (2-acylglycerophosphoglycerol, n-C18:0) | 1-Acyl-sn-glycero-3-phosphoglycerol (n-C18:0) + Water → Glycerophosphoglycerol + proton + octadecanoate (n-C18:0) | cytosol | - | g.27741.CDS.2233 or g.27741.CDS.2369 | -
Lysophospholipase L1 (2-acylglycerophosphoglycerol, n-C18:1) | 1-Acyl-sn-glycero-3-phosphoglycerol (n-C18:1) + Water → Glycerophosphoglycerol + proton + octadecenoate (n-C18:1) | cytosol | - | g.27741.CDS.2233 or g.27741.CDS.2369 | -
Lysophospholipase L2 (2-acylglycerophosphotidate, n-C12:0) | 2-dodecanoyl-sn-glycerol 3-phosphate + Water → laurate + Glycerol 3-phosphate + 2 proton | cytosol | 3.1.1.5 | g.27741.CDS.2233 or g.27741.CDS.2369 | -
Lysophospholipase L2 (2-acylglycerophosphotidate, n-C14:0) | 2-tetradecanoyl-sn-glycerol 3-phosphate + Water → Glycerol 3-phosphate + 2 proton + tetradecanoate (n-C14:0) | cytosol | 3.1.1.5 | g.27741.CDS.2369 or g.27741.CDS.2233 | -
Lysophospholipase L2 (2-acylglycerophosphotidate, n-C14:1) | 2-tetradec-7-enoyl-sn-glycerol 3-phosphate + Water → Glycerol 3-phosphate + 2 proton + tetradecenoate (n-C14:1) | cytosol | 3.1.1.5 | g.27741.CDS.2233 or g.27741.CDS.2369 | -
Lysophospholipase L2 (2-acylglycerophosphotidate, n-C16:0) | 2-hexadecanoyl-sn-glycerol 3-phosphate + Water → Glycerol 3-phosphate + 2 proton + Hexadecanoate (n-C16:0) | cytosol | 3.1.1.5 | g.27741.CDS.2369 or g.27741.CDS.2233 | -
Lysophospholipase L2 (2-acylglycerophosphotidate, n-C16:1) | 2-hexadec-9-enoyl-sn-glycerol 3-phosphate + Water → Glycerol 3-phosphate + 2 proton + Hexadecenoate (n-C16:1) | cytosol | - | g.27741.CDS.2233 or g.27741.CDS.2369 | -
Lysophospholipase L2 (2-acylglycerophosphotidate, n-C18:0) | 2-octadecanoyl-sn-glycerol 3-phosphate + Water → Glycerol 3-phosphate + 2 proton + octadecanoate (n-C18:0) | cytosol | 3.1.1.5 | g.27741.CDS.2369 or g.27741.CDS.2233 | -
Lysophospholipase L2 (2-acylglycerophosphotidate, n-C18:1) | 2-octadec-11-enoyl-sn-glycerol 3-phosphate + Water → Glycerol 3-phosphate + 2 proton + octadecenoate (n-C18:1) | cytosol | - | g.27741.CDS.2233 or g.27741.CDS.2369 | -
Lysophospholipase L2 (2-acylglycerophosphoethanolamine, n-C12:0) | 2-Acyl-sn-glycero-3-phosphoethanolamine (n-C12:0) + Water → laurate + sn-Glycero-3-phosphoethanolamine + proton | cytosol | - | g.27741.CDS.2233 or g.27741.CDS.2369 | -
Lysophospholipase L2 (2-acylglycerophosphoethanolamine, n-C14:0) | 2-Acyl-sn-glycero-3-phosphoethanolamine (n-C14:0) + Water → sn-Glycero-3-phosphoethanolamine + proton + tetradecanoate (n-C14:0) | cytosol | - | g.27741.CDS.2369 or g.27741.CDS.2233 | -
Lysophospholipase L2 (2-acylglycerophosphoethanolamine, n-C14:1) | 2-Acyl-sn-glycero-3-phosphoethanolamine (n-C14:1) + Water → sn-Glycero-3-phosphoethanolamine + proton + tetradecenoate (n-C14:1) | cytosol | - | g.27741.CDS.2233 or g.27741.CDS.2369 | -
Lysophospholipase L2 (2-acylglycerophosphoethanolamine, n-C16:0) | 2-Acyl-sn-glycero-3-phosphoethanolamine (n-C16:0) + Water → sn-Glycero-3-phosphoethanolamine + proton + Hexadecanoate (n-C16:0) | cytosol | 3.1.1.5 | g.27741.CDS.2369 or g.27741.CDS.2233 | -
Lysophospholipase L2 (2-acylglycerophosphoethanolamine, n-C16:1) | 2-Acyl-sn-glycero-3-phosphoethanolamine (n-C16:1) + Water → sn-Glycero-3-phosphoethanolamine + proton + Hexadecenoate (n-C16:1) | cytosol | - | g.27741.CDS.2233 or g.27741.CDS.2369 | -
Lysophospholipase L2 (2-acylglycerophosphoethanolamine, n-C18:0) | 2-Acyl-sn-glycero-3-phosphoethanolamine (n-C18:0) + Water → sn-Glycero-3-phosphoethanolamine + proton + octadecanoate (n-C18:0) | cytosol | 3.1.1.5 | g.27741.CDS.2233 or g.27741.CDS.2369 | -
Lysophospholipase L2 (2-acylglycerophosphoethanolamine, n-C18:1) | 2-Acyl-sn-glycero-3-phosphoethanolamine (n-C18:1) + Water → sn-Glycero-3-phosphoethanolamine + proton + octadecenoate (n-C18:1) | cytosol | - | g.27741.CDS.2369 or g.27741.CDS.2233 | -
Lysophospholipase L2 (2-acylglycerophosphoglycerol, n-C12:0) | 2-Acyl-sn-glycero-3-phosphoglycerol (n-C12:0) + Water → laurate + Glycerophosphoglycerol + proton | cytosol | - | g.27741.CDS.2233 or g.27741.CDS.2369 | -
Lysophospholipase L2 (2-acylglycerophosphoglycerol, n-C14:0) | 2-Acyl-sn-glycero-3-phosphoglycerol (n-C14:0) + Water → Glycerophosphoglycerol + proton + tetradecanoate (n-C14:0) | cytosol | - | g.27741.CDS.2233 or g.27741.CDS.2369 | -
Lysophospholipase L2 (2-acylglycerophosphoglycerol, n-C14:1) | 2-Acyl-sn-glycero-3-phosphoglycerol (n-C14:1) + Water → Glycerophosphoglycerol + proton + tetradecenoate (n-C14:1) | cytosol | - | g.27741.CDS.2233 or g.27741.CDS.2369 | -
Lysophospholipase L2 (2-acylglycerophosphoglycerol, n-C16:0) | 2-Acyl-sn-glycero-3-phosphoglycerol (n-C16:0) + Water → Glycerophosphoglycerol + proton + Hexadecanoate (n-C16:0) | cytosol | - | g.27741.CDS.2233 or g.27741.CDS.2369 | -
Lysophospholipase L2 (2-acylglycerophosphoglycerol, n-C16:1) | 2-Acyl-sn-glycero-3-phosphoglycerol (n-C16:1) + Water → Glycerophosphoglycerol + proton + Hexadecenoate (n-C16:1) | cytosol | - | g.27741.CDS.2233 or g.27741.CDS.2369 | -
Lysophospholipase L2 (2-acylglycerophosphoglycerol, n-C18:0) | 2-Acyl-sn-glycero-3-phosphoglycerol (n-C18:0) + Water → Glycerophosphoglycerol + proton + octadecanoate (n-C18:0) | cytosol | - | g.27741.CDS.2369 or g.27741.CDS.2233 | -
Lysophospholipase L2 (2-acylglycerophosphoglycerol, n-C18:1) | 2-Acyl-sn-glycero-3-phosphoglycerol (n-C18:1) + Water → Glycerophosphoglycerol + proton + octadecenoate (n-C18:1) | cytosol | - | g.27741.CDS.2233 or g.27741.CDS.2369 | -
Phosphoethanolamine Cytidyltransferase | CTP + O-phosphonatoethanaminium(1-) + proton → CDP-ethanolamine(1-) + Diphosphate | cytosol | 2.7.7.14 | g.27741.CDS.1114 | -

Genes: g.27741.CDS.1779, g.27741.CDS.1554, g.27741.CDS.1092, g.27741.CDS.1597, g.27741.CDS.1377, g.27741.CDS.1085, g.27741.CDS.1333, g.27741.CDS.1849, g.27741.CDS.2822, g.27741.CDS.827, g.27741.CDS.1599, g.27741.CDS.2892, g.27741.CDS.732, g.27741.CDS.2168, g.27741.CDS.1136, g.27741.CDS.452, g.27741.CDS.2429, g.27741.CDS.82, g.27741.CDS.2414, g.27741.CDS.2462, g.27741.CDS.1594, g.27741.CDS.2491, g.27741.CDS.1412, g.27741.CDS.2369, g.27741.CDS.2233, g.27741.CDS.1114, g.27741.CDS.1292, g.27741.CDS.1159

Subsystem: Glycerophospholipid metabolism